One subsystem of Path2Models BMID000000140291, a genome-scale metabolic model of Bacillus cereus (strain ATCC 14579 / DSM 31): 19 reactions and 14 genes.
The model assigns no subsystems; reactions are grouped by the KEGG pathway of their KEGG reaction, so a group may be only a fragment of its pathway. Arrows are two-way because the pipeline did not curate directions.

1. butanoyl-CoA:acetyl-CoA C-butanoyltransferase, EC 2.3.1.155, 2.3.1.16, 2.3.1.9
   CoA + 3-oxohexanoyl-CoA <-> acetyl-CoA(4-) + butanoyl-CoA  (intracellular)
   Genes: BC3627 or BC4023 or BC5344 or BC5003
   KEGG R01177

2. Hexanoyl-CoA:acetyl-CoA C-acyltransferase, EC 2.3.1.155, 2.3.1.16, 2.3.1.9
   CoA + 3-oxooctanoyl-CoA <-> acetyl-CoA(4-) + hexanoyl-CoA  (intracellular)
   Genes: BC5003
   KEGG R04747

3. Octanoyl-CoA:acetyl-CoA C-acyltransferase, EC 2.3.1.155, 2.3.1.16, 2.3.1.9
   CoA + 3-oxodecanoyl-CoA <-> acetyl-CoA(4-) + octanoyl-CoA(4-)  (intracellular)
   Genes: BC5003
   KEGG R03778

4. Decanoyl-CoA:acetyl-CoA C-acyltransferase, EC 2.3.1.155, 2.3.1.16, 2.3.1.9
   CoA + 3-oxolauroyl-CoA <-> acetyl-CoA(4-) + decanoyl-CoA  (intracellular)
   Genes: BC5003
   KEGG R04742

5. Lauroyl-CoA:acetyl-CoA C-acyltransferase, EC 2.3.1.155, 2.3.1.16, 2.3.1.9
   CoA + 3-oxotetradecanoyl-CoA <-> acetyl-CoA(4-) + lauroyl-CoA(4-)  (intracellular)
   Genes: BC5003
   KEGG R03858

6. myristoyl-CoA:acetylCoA C-myristoyltransferase, EC 2.3.1.155, 2.3.1.16, 2.3.1.9
   CoA + 3-oxopalmitoyl-CoA(4-) <-> acetyl-CoA(4-) + myristoyl-CoA(4-)  (intracellular)
   Genes: BC5003
   KEGG R03991

7. (S)-hydroxyhexanoyl-CoA:NAD+ oxidoreductase, EC 1.1.1.211, 1.1.1.35
   H(+) + NADH(2-) + 3-oxohexanoyl-CoA <-> (S)-3-hydroxyhexanoyl-CoA + NAD(+)  (intracellular)
   Genes: BC5004
   KEGG R04748

8. (S)-Hydroxyhexanoyl-CoA hydro-lyase, EC 4.2.1.-, 4.2.1.17, 4.2.1.74
   H2O + trans-hex-2-enoyl-CoA <-> (S)-3-hydroxyhexanoyl-CoA  (intracellular)
   Genes: BC4524
   KEGG R04749

9. (S)-hydroxyoctanoyl-CoA:NAD+ oxidoreductase, EC 1.1.1.211, 1.1.1.35
   H(+) + NADH(2-) + 3-oxooctanoyl-CoA <-> (S)-3-hydroxyoctanoyl-CoA + NAD(+)  (intracellular)
   Genes: BC5004
   KEGG R04745

10. (S)-Hydroxyoctanoyl-CoA hydro-lyase, EC 4.2.1.17, 4.2.1.74
   H2O + trans-oct-2-enoyl-CoA <-> (S)-3-hydroxyoctanoyl-CoA  (intracellular)
   Genes: BC4524
   KEGG R04746

11. (S)-hydroxydecanoyl-CoA:NAD+ oxidoreductase, EC 1.1.1.211, 1.1.1.35
   H(+) + NADH(2-) + 3-oxodecanoyl-CoA <-> (S)-3-hydroxydecanoyl-CoA + NAD(+)  (intracellular)
   Genes: BC5004
   KEGG R04743

12. (S)-Hydroxydecanoyl-CoA hydro-lyase, EC 4.2.1.17, 4.2.1.74
   H2O + trans-dec-2-enoyl-CoA <-> (S)-3-hydroxydecanoyl-CoA  (intracellular)
   Genes: BC4524 or MetaCyc_GJEU_898_MONOMER or MetaCyc_GJEU_2292_MONOMER or MetaCyc_GJEU_2487_MONOMER or MetaCyc_GJEU_4520_MONOMER or MetaCyc_GJEU_4998_MONOMER
   KEGG R04744

13. (S)-3-hydroxydodecanoyl-CoA:NAD+ oxidoreductase, EC 1.1.1.211, 1.1.1.35
   H(+) + NADH(2-) + 3-oxolauroyl-CoA <-> (S)-3-hydroxylauroyl-CoA + NAD(+)  (intracellular)
   Genes: BC5004
   KEGG R04741

14. (S)-3-Hydroxydodecanoyl-CoA hydro-lyase, EC 4.2.1.17, 4.2.1.74
   H2O + trans-dodec-2-enoyl-CoA(4-) <-> (S)-3-hydroxylauroyl-CoA  (intracellular)
   Genes: BC4524
   KEGG R04170

15. (S)-3-Hydroxytetradecanoyl-CoA:NAD+ oxidoreductase, EC 1.1.1.211, 1.1.1.35
   H(+) + NADH(2-) + 3-oxotetradecanoyl-CoA <-> (S)-3-hydroxytetradecanoyl-CoA + NAD(+)  (intracellular)
   Genes: BC5004
   KEGG R04739

16. (S)-3-Hydroxytetradecanoyl-CoA hydro-lyase, EC 4.2.1.17, 4.2.1.74
   H2O + trans-tetradec-2-enoyl-CoA <-> (S)-3-hydroxytetradecanoyl-CoA  (intracellular)
   Genes: BC4524
   KEGG R04740

17. (S)-3-Hydroxyhexadecanoyl-CoA:NAD+ oxidoreductase, EC 1.1.1.211, 1.1.1.35
   H(+) + NADH(2-) + 3-oxopalmitoyl-CoA(4-) <-> NAD(+) + (S)-3-hydroxypalmitoyl-CoA  (intracellular)
   Genes: BC5004
   KEGG R04737

18. (S)-3-Hydroxyhexadecanoyl-CoA hydro-lyase, EC 4.2.1.17, 4.2.1.74
   H2O + (E)-hexadec-2-enoyl-CoA <-> (S)-3-hydroxypalmitoyl-CoA  (intracellular)
   Genes: BC4524
   KEGG R04738

19. Palmitoyl-CoA hydrolase, EC 3.1.2.2, 3.1.2.22
   H2O + palmitoyl-CoA <-> H(+) + palmitate + CoA  (intracellular)
   Genes: BC1088 or BC3628 or BC4526
   KEGG R01274

Subsystem: Fatty acid elongation